One subsystem of EMBL GEMs Lactobacillus delbrueckii subsp bulgaricus ATCC 11842 JCM 1002, a genome-scale metabolic model of Lactobacillus delbrueckii subsp bulgaricus ATCC 11842 JCM 1002: 60 reactions and 56 genes.
The model file names no subsystems; reactions are grouped by the subsystem or pathway that their identifiers have in BiGG, VMH, KEGG or MetaCyc, so a group may be only a fragment of its pathway.

- H+ [extracellular space] + 2-Phosphoglycolate [extracellular space] <-> 2-Phosphoglycolate [cytosol] + H+ [cytosol]. 2 Phosphoglycolate transport inout via proton symport, no gene assigned.
- L Arabinitol [extracellular space] <-> L Arabinitol [cytosol]. L arabinitol transport via passive diffusion, no gene assigned.
- 4-Aminobenzoate [extracellular space] <-> 4-Aminobenzoate [cytosol]. 4 aminobenzoate extracellular to cytosol, no gene assigned.
- Adenosine [extracellular space] + H+ [extracellular space] -> Adenosine [cytosol] + H+ [cytosol]. Adenosine transport in via proton symport, no gene assigned.
- L-Arabinose [extracellular space] + H+ [extracellular space] <-> L-Arabinose [cytosol] + H+ [cytosol]. L-arabinose transport via proton symport, encoded by WP_011678534.1.
- ATP [cytosol] + Calcium [cytosol] + H2O [cytosol] -> ADP [cytosol] + H+ [cytosol] + Phosphate [cytosol] + Calcium [extracellular space]. Calcium efflux  via ABC system (EC 3.6.3, 3.6.3.8), encoded by WP_011543657.1.
- ATP [cytosol] + Cadmium [cytosol] + H2O [cytosol] -> ADP [cytosol] + H+ [cytosol] + Phosphate [cytosol] + Cadmium [extracellular space]. Cadmium transport out via ABC system (EC 3.6.3.46), encoded by WP_003623355.1.
- Cadmium [cytosol] + H+ [extracellular space] + Potassium [extracellular space] -> H+ [cytosol] + Potassium [cytosol] + Cadmium [extracellular space]. Cadminum transport out via antiport, encoded by WP_041806549.1.
- ATP [cytosol] + H2O [cytosol] + Choline [extracellular space] -> ADP [cytosol] + Choline [cytosol] + H+ [cytosol] + Phosphate [cytosol]. Choline transport via ABC system, encoded by WP_003620545.1 and WP_011543933.1.
- ATP [cytosol] + H2O [cytosol] + Co2+ [extracellular space] -> ADP [cytosol] + Co2+ [cytosol] + H+ [cytosol] + Phosphate [cytosol]. Cobalt transport via ABC system, encoded by (WP_003621388.1 and WP_011543530.1) or (WP_011544159.1 and WP_011544160.1) or (WP_003620869.1 and WP_003620871.1 and WP_011543645.1).
- Coenzyme A [extracellular space] <-> Coenzyme A [cytosol]. COAt, no gene assigned.
- ATP [cytosol] + H2O [cytosol] + L-Carnitine [extracellular space] -> ADP [cytosol] + L-Carnitine [cytosol] + H+ [cytosol] + Phosphate [cytosol]. L-carnitine transport via ABC system, encoded by WP_003620545.1 and WP_011543933.1.
- ATP [cytosol] + Cu2+ [cytosol] + H2O [cytosol] -> ADP [cytosol] + H+ [cytosol] + Phosphate [cytosol] + Cu2+ [extracellular space]. Copper export via ATPase (EC 3.6.3.4), encoded by WP_003622541.1 or WP_011543742.1 or WP_041806788.1.
- D-Alanine [extracellular space] + H+ [extracellular space] <-> D-Alanine [cytosol] + H+ [cytosol]. D-alanine transport via proton symport, encoded by WP_003622380.1 or WP_011544162.1 or WP_011544190.1.
- Dodecanoate (n-C12:0) [periplasm] + H+ [periplasm] -> Dodecanoate (n-C12:0) [cytosol] + H+ [cytosol]. Dodecanoate transport via proton symport, no gene assigned.
- ATP [cytosol] + H2O [cytosol] + Cys-Gly [extracellular space] -> ADP [cytosol] + Cys-Gly [cytosol] + H+ [cytosol] + Phosphate [cytosol]. Dipeptide transport via ABC system  cgly, encoded by WP_003619471.1 and WP_011543558.1 and WP_011543589.1 and WP_011543590.1.
- H+ [extracellular space] + D-Serine [extracellular space] <-> H+ [cytosol] + D-Serine [cytosol]. D-serine transport via proton symport, encoded by WP_003622380.1 or WP_011544162.1 or WP_011544190.1.
- ATP [cytosol] + H2O [cytosol] + Fe2+ [extracellular space] -> ADP [cytosol] + Fe2+ [cytosol] + H+ [cytosol] + Phosphate [cytosol]. Iron (II) transport via ABC system, encoded by WP_003621116.1 or WP_011543965.1.
- ATP [cytosol] + H2O [cytosol] + Fe3+ [extracellular space] -> ADP [cytosol] + Fe3+ [cytosol] + H+ [cytosol] + Phosphate [cytosol]. Iron (III) transport via ABC system (EC 3.6.3.30), no gene assigned.
- Phosphoenolpyruvate [cytosol] + D-Fructose [extracellular space] -> D-Fructose 1-phosphate [cytosol] + Pyruvate [cytosol]. D-fructose transport via PEP:Pyr PTS, encoded by WP_011544297.1 or (WP_003618859.1 and WP_011543714.1 and WP_011544297.1).
- D-Galactose [extracellular space] + H+ [extracellular space] -> D-Galactose [cytosol] + H+ [cytosol]. D galactose transport in via proton symport, encoded by WP_011678534.1.
- Phosphoenolpyruvate [cytosol] + D-Glucosamine [extracellular space] -> D-Glucosamine 6-phosphate [cytosol] + Pyruvate [cytosol]. D-glucosamine transport via PEP:Pyr PTS, encoded by WP_002879534.1 and WP_003618859.1 and WP_011543714.1.
- ATP [cytosol] + H2O [cytosol] + L-Glutamine [extracellular space] -> ADP [cytosol] + L-Glutamine [cytosol] + H+ [cytosol] + Phosphate [cytosol]. L-glutamine transport via ABC system (EC 3.6.3.21), encoded by (WP_003621216.1 and WP_003626333.1 and WP_011543579.1 and WP_011543581.1) or (WP_003622589.1 and WP_003622595.1 and WP_011543686.1 and WP_035169896.1).
- ATP [cytosol] + H2O [cytosol] + L-Glutamate [extracellular space] -> ADP [cytosol] + L-Glutamate [cytosol] + H+ [cytosol] + Phosphate [cytosol]. L-glutamate transport via ABC system (EC 3.6.3.21), encoded by WP_003623919.1 and WP_041806547.1.
- ATP [cytosol] + H2O [cytosol] + Glycine betaine [extracellular space] -> ADP [cytosol] + Glycine betaine [cytosol] + H+ [cytosol] + Phosphate [cytosol]. Glycine betaine transport via ABC system, encoded by WP_003620545.1 and WP_011543933.1.
- Glycine betaine [extracellular space] + H+ [extracellular space] <-> Glycine betaine [cytosol] + H+ [cytosol]. Glycine betaine transport via proton symport, reversible, no gene assigned.
- Glycerol [extracellular space] -> Glycerol [cytosol]. Glycerol transport via uniport (facilitated diffusion), encoded by WP_049752756.1.
- H+ [periplasm] + Hexadecanoate (n-C16:0) [periplasm] -> H+ [cytosol] + Hexadecanoate (n-C16:0) [cytosol]. Hexadecanoate transport via proton symport, encoded by WP_003622760.1.
- ATP [cytosol] + H2O [cytosol] + L-Histidine [extracellular space] -> ADP [cytosol] + H+ [cytosol] + L-Histidine [cytosol] + Phosphate [cytosol]. L-histidine transport via ABC system (EC 3.6.3.21), no gene assigned.
- H+ [extracellular space] + L-Isoleucine [extracellular space] <-> H+ [cytosol] + L-Isoleucine [cytosol]. L isoleucine reversible transport via proton symport, encoded by WP_003620971.1.
- Phosphoenolpyruvate [cytosol] + Lactose [extracellular space] -> Pyruvate [cytosol] + Lactose-6-phosphate [cytosol]. Lactose transport via PEP:Pyr PTS, no gene assigned.
- H+ [extracellular space] + L-Leucine [extracellular space] <-> H+ [cytosol] + L-Leucine [cytosol]. L leucine reversible transport via proton symport, encoded by WP_003620971.1.
- ATP [cytosol] + H2O [cytosol] + L-Methionine [extracellular space] -> ADP [cytosol] + H+ [cytosol] + L-Methionine [cytosol] + Phosphate [cytosol]. L-methionine transport via ABC system, encoded by (WP_003619264.1 and WP_003619266.1 and WP_011543506.1) or (WP_003619266.1 and WP_011544202.1 and WP_041806440.1).
- ATP [cytosol] + H2O [cytosol] + L Methionine S oxide [extracellular space] -> ADP [cytosol] + H+ [cytosol] + Phosphate [cytosol] + L Methionine S oxide [cytosol]. L methionine S oxide transport via ABC system, encoded by WP_003619264.1 and WP_003619266.1 and WP_011543506.1.
- ATP [cytosol] + H2O [cytosol] + L methionine R oxide [extracellular space] -> ADP [cytosol] + H+ [cytosol] + Phosphate [cytosol] + L methionine R oxide [cytosol]. L methionine R oxide transport via ABC system, encoded by WP_003619264.1 and WP_003619266.1 and WP_011543506.1.
- ATP [cytosol] + H2O [cytosol] + Magnesium [extracellular space] -> ADP [cytosol] + H+ [cytosol] + Magnesium [cytosol] + Phosphate [cytosol]. Magnesium transport via ABC system (EC 3.6.3.2), encoded by WP_011544217.1.
- H+ [extracellular space] + Mn2+ [extracellular space] -> H+ [cytosol] + Mn2+ [cytosol]. Manganese transport in via proton symport, no gene assigned.
- ATP [cytosol] + H2O [cytosol] + Methanesulfonate [extracellular space] -> ADP [cytosol] + H+ [cytosol] + Methanesulfonate [cytosol] + Phosphate [cytosol]. Methanesulfonate transport via ABC system, no gene assigned.
- H+ [periplasm] + Octadecanoate (n-C18:0) [periplasm] -> H+ [cytosol] + Octadecanoate (n-C18:0) [cytosol]. Octadecanoate transport via proton symport, no gene assigned.
- H+ [periplasm] + Octadecenoate (n-C18:1) [periplasm] -> H+ [cytosol] + Octadecenoate (n-C18:1) [cytosol]. Octadecenoate transport via proton symport, no gene assigned.
- Phthiocerol dimycocerosate A (Mtb) [cytosol] -> Phthiocerol dimycocerosate A (Mtb) [extracellular space]. Pdima translocase, no gene assigned.
- ATP [cytosol] + H2O [cytosol] + Phosphate [extracellular space] -> ADP [cytosol] + H+ [cytosol] + 2 Phosphate [cytosol]. Phosphate transport via ABC system (EC 3.6.3.27), encoded by WP_003614627.1.
- ATP [cytosol] + H2O [cytosol] + L-Proline [extracellular space] -> ADP [cytosol] + H+ [cytosol] + Phosphate [cytosol] + L-Proline [cytosol]. L-proline transport via ABC system, encoded by WP_003620545.1 and WP_011543933.1.
- H+ [extracellular space] + Raffinose [extracellular space] -> H+ [cytosol] + Raffinose [cytosol]. Raffinose transport in via proton symport, no gene assigned.
- H+ [extracellular space] + Riboflavin [extracellular space] -> H+ [cytosol] + Riboflavin [cytosol]. Riboflavin transport in via proton symport, encoded by WP_011543811.1.
- H+ [extracellular space] + L-Serine [extracellular space] <-> H+ [cytosol] + L-Serine [cytosol]. L serine reversible transport via proton symport, encoded by WP_003622380.1 or WP_011544190.1.
- ATP [cytosol] + H2O [cytosol] + Spermidine [extracellular space] -> ADP [cytosol] + H+ [cytosol] + Phosphate [cytosol] + Spermidine [cytosol]. Spermidine transport via ABC system (EC 3.6.3.31), encoded by WP_003618983.1 and WP_003618984.1 and WP_003622729.1 and WP_011543738.1.
- Sulfur [extracellular space] <-> Sulfur [cytosol]. Sulfur diffusion, spontaneous (no gene).
- Phosphoenolpyruvate [cytosol] + Sucrose [extracellular space] -> Pyruvate [cytosol] + Sucrose 6-phosphate [cytosol]. Sucrose transport via PEP:Pyr PTS, no gene assigned.
- ATP [cytosol] + H2O [cytosol] + Sulfate [extracellular space] -> ADP [cytosol] + H+ [cytosol] + Phosphate [cytosol] + Sulfate [cytosol]. Sulfate transport via ABC system (EC 3.6.3.25), no gene assigned.
- H+ [extracellular space] + Thymine [extracellular space] <-> H+ [cytosol] + Thymine [cytosol]. Thymine transport inout via proton symport, no gene assigned.
- H+ [extracellular space] + L-Tryptophan [extracellular space] <-> H+ [cytosol] + L-Tryptophan [cytosol]. L tryptophan reversible transport via proton symport, no gene assigned.
- H+ [periplasm] + Tetradecanoate (n-C14:0) [periplasm] -> H+ [cytosol] + Tetradecanoate (n-C14:0) [cytosol]. Tetradecanoate transport via proton symport, no gene assigned.
- H+ [extracellular space] + L-Tyrosine [extracellular space] <-> H+ [cytosol] + L-Tyrosine [cytosol]. L tyrosine reversible transport via proton symport, no gene assigned.
- H+ [extracellular space] + Uracil [extracellular space] -> H+ [cytosol] + Uracil [cytosol]. Uracil transport in via proton symport, encoded by WP_011543701.1.
- H+ [extracellular space] + Urate [extracellular space] <-> H+ [cytosol] + Urate [cytosol]. Urate permease, encoded by WP_011543596.1.
- H+ [extracellular space] + L-Valine [extracellular space] <-> H+ [cytosol] + L-Valine [cytosol]. L valine reversible transport via proton symport, encoded by WP_003620971.1.
- H+ [extracellular space] + Xanthine [extracellular space] -> H+ [cytosol] + Xanthine [cytosol]. Xanthine transport in via proton symport, encoded by WP_011543596.1.
- Zinc [cytosol] + H+ [extracellular space] + Potassium [extracellular space] -> H+ [cytosol] + Potassium [cytosol] + Zinc [extracellular space]. Zinc transport out via antiport, encoded by WP_041806549.1.
- ATP [cytosol] + H2O [cytosol] + Zinc [extracellular space] -> ADP [cytosol] + H+ [cytosol] + Phosphate [cytosol] + Zinc [cytosol]. Zinc transport via ABC system (EC 3.6.3.5), no gene assigned.

Genes: WP_011678534.1, WP_011543657.1, WP_003623355.1, WP_041806549.1, WP_003620545.1, WP_011543933.1, WP_003621388.1, WP_011543530.1, WP_011544159.1, WP_011544160.1, WP_003620869.1, WP_003620871.1, WP_011543645.1, WP_003622541.1, WP_011543742.1, WP_041806788.1, WP_003622380.1, WP_011544162.1, WP_011544190.1, WP_003619471.1, WP_011543558.1, WP_011543589.1, WP_011543590.1, WP_003621116.1, WP_011543965.1, WP_011544297.1, WP_003618859.1, WP_011543714.1, WP_002879534.1, WP_003621216.1, WP_003626333.1, WP_011543579.1, WP_011543581.1, WP_003622589.1, WP_003622595.1, WP_011543686.1, WP_035169896.1, WP_003623919.1, WP_041806547.1, WP_049752756.1, WP_003622760.1, WP_003620971.1, WP_003619264.1, WP_003619266.1, WP_011543506.1, WP_011544202.1, WP_041806440.1, WP_011544217.1, WP_003614627.1, WP_011543811.1, WP_003618983.1, WP_003618984.1, WP_003622729.1, WP_011543738.1, WP_011543701.1, WP_011543596.1

Subsystem: Transport